Limonene and pinene degradation in Sulfolobus solfataricus (strain ATCC 35092 / DSM 1617 / JCM 11322 / P2)
Subsystem of Path2Models BMID000000141612, a genome-scale metabolic model of Sulfolobus solfataricus (strain ATCC 35092 / DSM 1617 / JCM 11322 / P2). It holds 1 reaction and 1 gene.
The model assigns no subsystems; reactions are grouped by the KEGG pathway of their KEGG reaction, so a group may be only a fragment of its pathway. Arrows are two-way because the pipeline did not curate directions.

1. Aldehyde:NAD+ oxidoreductase (MNXR4546_i), EC 1.2.1.3
   H2O + perillyl aldehyde + NAD(+) <=> 2 H(+) + NADH(2-) + perillate  (intracellular)
   Genes: aldhT [SSO3117]